One subsystem of AGORA2 Salmonella enterica subsp enterica serovar Choleraesuis str A50, a genome-scale metabolic model of Salmonella enterica subsp enterica serovar Choleraesuis str A50, version 2.01: 17 reactions and 9 genes.

1. 8-amino-7-oxononanoate synthase, EC 2.3.1.47
   L-alanine + proton + Pimeloyl-CoA ⇌ 8-Amino-7-oxononanoate + Carbon dioxide + Coenzyme A  (cytosol)

2. adenosylmethionine-8-amino-7-oxononanoate transaminase, EC 2.6.1.62
   8-Amino-7-oxononanoate + S-Adenosyl-L-methionine ⇌ S-Adenosyl-4-methylthio-2-oxobutanoate + 7,8-Diaminononanoate  (cytosol)
   Genes: 904139.4.889.peg

3. dethiobiotin synthase, EC 6.3.3.3
   ATP + Carbon dioxide + 7,8-Diaminononanoate → ADP + Dethiobiotin + 3 proton + hydrogenphosphate  (cytosol)
   Genes: 904139.4.4023.peg or 904139.4.893.peg

4. Biotin synthase, EC 2.8.1.6
   S-Adenosyl-L-methionine + Dethiobiotin + Sulfur → Biotin + 5-Deoxyadenosine + proton + L-methionine  (cytosol)
   Genes: 904139.4.890.peg

5. Biotin sulfoxide reductase, EC 1.-.-.-
   d-biotin d-sulfoxide + proton + Nicotinamide adenine dinucleotide - reduced → Biotin + Water + Nicotinamide adenine dinucleotide  (cytosol)
   Genes: SCA50_RS24125

6. Biotin sulfoxide reductase, EC 1.-.-.-
   d-biotin d-sulfoxide + proton + Nicotinamide adenine dinucleotide phosphate - reduced → Biotin + Water + Nicotinamide adenine dinucleotide phosphate  (cytosol)
   Genes: SCA50_RS24125

7. biotin-carboxyl-carrier-protein:carbon-dioxide ligase (ADP-forming)
   Holocarboxylase (biotin covalent bound to Lys residue of apoC) + ATP + Bicarbonate → ADP + Carboxybiotin-carboxyl-carrier protein + proton + hydrogenphosphate  (cytosol)
   Genes: SCA50_RS26370 and SCA50_RS22880 and SCA50_RS22875 and unknown gene

8. Malonyl-CoA methyltransferase BioC, EC 2.1.1.197
   S-Adenosyl-L-methionine + Malonyl-CoA → S-Adenosyl-L-homocysteine + Malonyl-CoA methyl ester  (cytosol)

9. Malonyl-CoA condensation catalyzed by FabH
   proton + Malonyl-[acyl-carrier protein] + Malonyl-CoA methyl ester → 3-ketoglutaryl-ACP methyl ester + Carbon dioxide + Coenzyme A  (cytosol)

10. 3-ketoacyl-ACP-reductase (FabG)
   3-ketoglutaryl-ACP methyl ester + proton + Nicotinamide adenine dinucleotide phosphate - reduced → 3-hydroxyglutaryl-ACP methyl ester + Nicotinamide adenine dinucleotide phosphate  (cytosol)

11. 3-hydroxyacyl-ACP-dehydratase (FabZ)
   3-hydroxyglutaryl-ACP methyl ester → Enoylglutaryl-ACP methyl ester + Water  (cytosol)

12. Enoyl-ACP-reductase (FabI)
   Enoylglutaryl-ACP methyl ester + proton + Nicotinamide adenine dinucleotide phosphate - reduced → Glutaryl-ACP methyl ester + Nicotinamide adenine dinucleotide phosphate  (cytosol)

13. Glutaryl-ACP condensation catalyzed by FabB or FabF
   Glutaryl-ACP methyl ester + proton + Malonyl-[acyl-carrier protein] → 3-ketopimeloyl-ACP methyl ester + acyl carrier protein + Carbon dioxide  (cytosol)

14. 3-ketoacyl-ACP-reductase (FabG)
   3-ketopimeloyl-ACP methyl ester + proton + Nicotinamide adenine dinucleotide phosphate - reduced → 3-hydroxypimeloyl-ACP methyl ester + Nicotinamide adenine dinucleotide phosphate  (cytosol)

15. 3-hydroxyacyl-ACP-dehydratase (FabZ)
   3-hydroxypimeloyl-ACP methyl ester → Enoylpimeloyl-ACP methyl ester + Water  (cytosol)

16. Enoyl-ACP-reductase (FabI)
   Enoylpimeloyl-ACP methyl ester + proton + Nicotinamide adenine dinucleotide phosphate - reduced → Nicotinamide adenine dinucleotide phosphate + Pimeloyl-ACP methyl ester  (cytosol)

17. Cleavage of ester from pimeloyl-ACP methyl ester (BioH), EC 3.1.1.85
   Water + Pimeloyl-ACP methyl ester → proton + methanol + Pimeloyl-ACP  (cytosol)
   Genes: 904139.4.2250_4.peg

Subsystem: Biotin metabolism